One subsystem of S. cerevisiae genome-scale model (karinsasaki/metabolic-networks-modelling), a genome-scale metabolic model of Saccharomyces cerevisiae S288C: 9 reactions and 5 genes.

- 5,10-methylenetetrahydrofolate_C20H23N7O6 + NADP(+)_C21H28N7O17P3 <-> 5,10-methenyltetrahydrofolate_C20H21N7O6 + NADPH_C21H30N7O17P3 in the cytosol. Methylenetetrahydrofolate dehydrogenase (EC 1.5.1.5), encoded by ADE3.
- 5,10-methenyltetrahydrofolate_C20H21N7O6 <-> 10-formyltetrahydrofolate_C20H23N7O7 in the cytosol. Methenyltetrahydrofolate cyclohydrolase (EC 3.5.4.9), encoded by ADE3.
- ATP_C10H16N5O13P3 + formate_CH2O2 + tetrahydrofolate_C19H23N7O6 -> 10-formyltetrahydrofolate_C20H23N7O7 + ADP_C10H15N5O10P2 + phosphate_H3O4P in the mitochondria. Formyltetrahydrofolate synthetase (EC 6.3.4.3), encoded by MIS1.
- 5,10-methenyltetrahydrofolate_C20H21N7O6 <-> 10-formyltetrahydrofolate_C20H23N7O7 in the mitochondria. Methenyltetrahydrofolate cyclohydrolase (EC 3.5.4.9), encoded by MIS1.
- ATP_C10H16N5O13P3 + formate_CH2O2 + tetrahydrofolate_C19H23N7O6 -> 10-formyltetrahydrofolate_C20H23N7O7 + ADP_C10H15N5O10P2 + phosphate_H3O4P in the cytosol. Formyltetrahydrofolate synthetase (EC 6.3.4.3), encoded by ADE3.
- 5,10-methylenetetrahydrofolate_C20H23N7O6 + NAD(+)_C21H27N7O14P2 -> 5,10-methenyltetrahydrofolate_C20H21N7O6 + NADH_C21H29N7O14P2 in the cytosol. Methylenetetrahydrofolate dehydrogenase [NAD+] (EC 1.5.1.15), encoded by MTD1.
- 5,10-methylenetetrahydrofolate_C20H23N7O6 + NADPH_C21H30N7O17P3 -> 5-methyltetrahydrofolate_C20H25N7O6 + NADP(+)_C21H28N7O17P3 in the mitochondria. Methylenetetrahydrofolate reductase 1 (EC 1.5.1.20), encoded by MET12.
- 5,10-methylenetetrahydrofolate_C20H23N7O6 + NADP(+)_C21H28N7O17P3 <-> 5,10-methenyltetrahydrofolate_C20H21N7O6 + NADPH_C21H30N7O17P3 in the mitochondria. Methylenetetrahydrofolate dehydrogenase (EC 1.5.1.5), encoded by MIS1.
- 5,10-methylenetetrahydrofolate_C20H23N7O6 + NADPH_C21H30N7O17P3 -> 5-methyltetrahydrofolate_C20H25N7O6 + NADP(+)_C21H28N7O17P3 in the mitochondria. Methylenetetrahydrofolate reductase 2 (EC 1.5.1.20), encoded by MET13.

Subsystem: One carbon pool by folate